Pathway: Pentose phosphate pathway - Corynebacterium pseudotuberculosis PAT10
KEGG pathway cpz00030
Organism: Corynebacterium pseudotuberculosis PAT10 (Prokaryotes > Bacteria > Actinomycetota > Corynebacterium)
Genes are placed on KEGG's reference pathway by orthology. The organism may not use every step.
Class: Metabolism > Carbohydrate metabolism

[Pentose phosphate pathway (Pentose phosphate cycle) (module M00004, complete in this genome)]
(1) beta-D-Glucose 6-phosphate => D-Glucono-1,5-lactone 6-phosphate. beta-D-Glucose 6-phosphate + NADP+ <=> D-Glucono-1,5-lactone 6-phosphate + NADPH + H+ (R02736, EC 1.1.1.363, 1.1.1.49). Catalysed by glucose-6-phosphate 1-dehydrogenase: zwf (CpPAT10_1098). Alternatively: beta-D-Glucose 6-phosphate + NAD+ <=> D-Glucono-1,5-lactone 6-phosphate + NADH + H+ (R10907, EC 1.1.1.363). Catalysed by glucose-6-phosphate 1-dehydrogenase: zwf.
(2) D-Glucono-1,5-lactone 6-phosphate => 6-Phospho-D-gluconate. D-Glucono-1,5-lactone 6-phosphate + H2O <=> 6-Phospho-D-gluconate (R02035, EC 3.1.1.31). Catalysed by 6-phosphogluconolactonase: pgl (CpPAT10_1100).
(3) 6-Phospho-D-gluconate => D-Ribulose 5-phosphate. 6-Phospho-D-gluconate + NADP+ <=> D-Ribulose 5-phosphate + CO2 + NADPH + H+ (R01528, EC 1.1.1.44). Catalysed by 6-phosphogluconate dehydrogenase: gnd (CpPAT10_1004). Alternatively: 6-Phospho-D-gluconate + NAD+ <=> D-Ribulose 5-phosphate + CO2 + NADH + H+ (R10221, EC 1.1.1.343). Catalysed by 6-phosphogluconate dehydrogenase: gnd.
(4) D-Ribulose 5-phosphate <=> D-Xylulose 5-phosphate (R01529, EC 5.1.3.1). Catalysed by ribulose-phosphate 3-epimerase: rpe (CpPAT10_1115).
(5) From the product of step 3: D-Ribulose 5-phosphate <=> D-Ribose 5-phosphate. D-Ribose 5-phosphate <=> D-Ribulose 5-phosphate (R01056, EC 5.3.1.6). Catalysed by ribose 5-phosphate isomerase B: rpiB (CpPAT10_1607).
(6) D-Ribose 5-phosphate + D-Xylulose 5-phosphate <=> Sedoheptulose 7-phosphate + D-Glyceraldehyde 3-phosphate. Sedoheptulose 7-phosphate + D-Glyceraldehyde 3-phosphate <=> D-Ribose 5-phosphate + D-Xylulose 5-phosphate (R01641, EC 2.2.1.1). Catalysed by transketolase: tkt (CpPAT10_1096).
(7) Sedoheptulose 7-phosphate + D-Glyceraldehyde 3-phosphate <=> D-Erythrose 4-phosphate + D-Fructose 6-phosphate (R08575, EC 2.2.1.2). Catalysed by transaldolase: tal (CpPAT10_1097).
(8) D-Erythrose 4-phosphate + D-Xylulose 5-phosphate <=> D-Fructose 6-phosphate + D-Glyceraldehyde 3-phosphate. D-Fructose 6-phosphate + D-Glyceraldehyde 3-phosphate <=> D-Erythrose 4-phosphate + D-Xylulose 5-phosphate (R01067, EC 2.2.1.1). Catalysed by transketolase: tkt.
(9) D-Fructose 6-phosphate <=> alpha-D-Glucose 6-phosphate. alpha-D-Glucose 6-phosphate <=> D-Fructose 6-phosphate (R13199, EC 5.3.1.9). Catalysed by glucose-6-phosphate isomerase: pgi (CpPAT10_0639).
(10) alpha-D-Glucose 6-phosphate <=> beta-D-Glucose 6-phosphate (R02739, EC 5.3.1.9). Catalysed by glucose-6-phosphate isomerase: pgi.

[Formaldehyde assimilation, ribulose monophosphate pathway (module M00345, partly present)]
(1) D-Ribulose 5-phosphate + Formaldehyde <=> D-arabino-Hex-3-ulose 6-phosphate. Reaction R05338. No gene is listed for this step.
(2) D-arabino-Hex-3-ulose 6-phosphate <=> D-Fructose 6-phosphate. Reaction R05339. No gene is listed for this step.
(3) D-Fructose 6-phosphate => D-Fructose 1,6-bisphosphate. ATP + D-Fructose 6-phosphate <=> ADP + D-Fructose 1,6-bisphosphate (R00756, EC 2.7.1.11). Catalysed by ATP-dependent phosphofructokinase / diphosphate-dependent phosphofructokinase: pfkA (CpPAT10_0878).
(4) D-Fructose 1,6-bisphosphate <=> D-Glyceraldehyde 3-phosphate. D-Fructose 1,6-bisphosphate <=> Glycerone phosphate + D-Glyceraldehyde 3-phosphate (R01068, EC 4.1.2.13). Catalysed by fructose-bisphosphate aldolase, class II: fbaA (CpPAT10_1864).

[Further reactions]
- D-Ribose 5-phosphate <=> 5-Phospho-alpha-D-ribose 1-diphosphate. ATP + D-Ribose 5-phosphate <=> AMP + 5-Phospho-alpha-D-ribose 1-diphosphate (R01049, EC 2.7.6.1). Catalysed by ribose-phosphate pyrophosphokinase: prsA (CpPAT10_0703).
- D-Fructose 6-phosphate <=> D-Fructose 1,6-bisphosphate. Diphosphate + D-Fructose 6-phosphate <=> Orthophosphate + D-Fructose 1,6-bisphosphate (R00764, EC 2.7.1.90). Catalysed by ATP-dependent phosphofructokinase / diphosphate-dependent phosphofructokinase: pfkA.
- D-Fructose 1,6-bisphosphate => D-Fructose 6-phosphate. D-Fructose 1,6-bisphosphate + H2O <=> D-Fructose 6-phosphate + Orthophosphate (R00762, EC 3.1.3.11). Catalysed by fructose-1,6-bisphosphatase II: glpX (CpPAT10_0736).
- alpha-D-Glucose 6-phosphate <=> beta-D-Fructose 6-phosphate (R02740, EC 5.3.1.9). Catalysed by glucose-6-phosphate isomerase: pgi.
- D-Gluconic acid => 6-Phospho-D-gluconate. ATP + D-Gluconic acid <=> ADP + 6-Phospho-D-gluconate (R01737, EC 2.7.1.12). Catalysed by gluconokinase: idnK (CpPAT10_0139).
- D-Ribose <=> D-Ribose 5-phosphate. ATP + D-Ribose <=> ADP + D-Ribose 5-phosphate (R01051, EC 2.7.1.15). Catalysed by ribokinase: rbsK (CpPAT10_0488).
- alpha-D-Ribose 1-phosphate <=> D-Ribose 5-phosphate (R01057, EC 5.4.2.2). Catalysed by phosphoglucomutase: pgm1 (CpPAT10_1690).
- 2-Deoxy-D-ribose 5-phosphate <=> D-Glyceraldehyde 3-phosphate. 2-Deoxy-D-ribose 5-phosphate <=> D-Glyceraldehyde 3-phosphate + Acetaldehyde (R01066, EC 4.1.2.4). Catalysed by deoxyribose-phosphate aldolase: deoC (CpPAT10_0165), deoC (CpPAT10_0253).
- Deoxyribose <=> 2-Deoxy-D-ribose 5-phosphate. 2-Deoxy-D-ribose 5-phosphate + ADP <=> Deoxyribose + ATP (R02750, EC 2.7.1.15). Catalysed by ribokinase: rbsK.

[Modules complete in this genome]
- Pentose phosphate pathway (Pentose phosphate cycle) (M00004)
- PRPP biosynthesis, ribose-5P => PRPP (M00005)
- Pentose phosphate pathway, oxidative phase, glucose-6P => ribulose-5P (M00006)
- Pentose phosphate pathway, non-oxidative phase, fructose-6P => ribose-5P (M00007)
